iRC1080-Chapman3 (JamesOrr270/computational_approaches_to_biology): Alanine and aspartate metabolism
Organism: an organism or community that the file does not name
20 reactions and 28 genes.

- 2-Oxoglutarate + L-Alanine ⇌ L-Glutamate + Pyruvate in the mitochondria. alanine aminotransferase, mitochondrial, encoded by CRv4_Au5.s10.g680.t1 or CRv4_Au5.s6.g13094.t1.
- 2-Oxoglutarate + L-Aspartate ⇌ L-Glutamate + Oxaloacetate in the mitochondria. aspartate aminotransferase, mitochondrial, encoded by CRv4_Au5.s2.g8757.t1 or CRv4_Au5.s2.g9246.t1 or CRv4_Au5.s6.g12556.t1.
- H+ + Pyruvate + Thiamine diphosphate → 2-(alpha-Hydroxyethyl)thiamine diphosphate + CO2 in the mitochondria. pyruvate dehydrogenase (lipoamide), mitochondrial irreversible (EC 1.2.4.1, 2.2.1.6, 4.1.1.1), encoded by (CRv4_Au5.s1.g2234.t1 and CRv4_Au5.s7.g14191.t1) or (CRv4_Au5.s1.g2234.t1 and CRv4_Au5.s3.g10466.t1) or (CRv4_Au5.s23.g9893.t1 and CRv4_Au5.s29.g10106.t1).
- 2-(alpha-Hydroxyethyl)thiamine diphosphate + Lipoamide → S-Acetyldihydrolipoamide + Thiamine diphosphate in the mitochondria. Pyruvate dehydrogenase (lipoamide), mitochondrial irreversible (EC 1.2.4.1), encoded by (CRv4_Au5.s1.g2234.t1 and CRv4_Au5.s7.g14191.t1) or (CRv4_Au5.s1.g2234.t1 and CRv4_Au5.s3.g10466.t1) or (CRv4_Au5.s23.g9893.t1 and CRv4_Au5.s29.g10106.t1).
- S-Acetyldihydrolipoamide + CoA ⇌ Acetyl-CoA + Dihydrolipoamide in the mitochondria. pyruvate dehydrogenase (dihydrolipoamide acetyltransferase) (EC 2.3.1.12, 2.3.1.168), encoded by CRv4_Au5.s6.g12446.t1 or CRv4_Au5.s29.g10094.t1.
- L-Alanine + ATP + tRNA(Ala) → L-Alanyl-tRNA(Ala) + AMP + Diphosphate in the mitochondria. alanine---tRNA ligase (EC 6.1.1.7), encoded by CRv4_Au5.s2.g9662.t1 or CRv4_Au5.s8.g14840.t1.
- L-Asparagine + ATP + tRNA(Asn) → AMP + L-Asparaginyl-tRNA(Asn) + Diphosphate in the mitochondria. asparagine---tRNA ligase, encoded by CRv4_Au5.s3.g11020.t1.
- L-Aspartate + H2O + O2 → Hydrogen peroxide + Ammonium + Oxaloacetate in the cytosol. L-aspartate oxidase, encoded by CRv4_Au5.s12.g3633.t1.
- ATP + Bicarbonate + Pyruvate ⇌ ADP + H+ + Oxaloacetate + Phosphate in the cytosol. Pyruvate carboxylase, encoded by CRv4_Au5.s6.g12571.t1.
- L-Aspartate + H2O + O2 → Hydrogen peroxide + Ammonium + Oxaloacetate in the mitochondria. L-aspartate oxidase, mitochondria (EC 1.4.3.16, 1.4.3.2), encoded by CRv4_Au5.s12.g3633.t1.
- L-Aspartate + ATP + tRNA(Asp) → AMP + L-Aspartyl-tRNA(Asp) + Diphosphate in the mitochondria. aspartate---tRNA ligase, encoded by CRv4_Au5.s2.g9327.t1 or CRv4_Au5.s6.g12982.t1.
- L-Alanine + Glyoxylate → Glycine + Pyruvate in the mitochondria. alanine---glyoxylate aminotransferase, encoded by CRv4_Au5.s3.g10803.t1.
- L-Alanine + Glyoxylate → Glycine + Pyruvate in the glyoxysome. alanine---glyoxylate aminotransferase, glyoxysome, encoded by CRv4_Au5.s3.g10803.t1.
- 2-Oxoglutarate + L-Aspartate ⇌ L-Glutamate + Oxaloacetate in the chloroplast. aspartate aminotransferase, chloroplast (EC 2.6.1.1), encoded by CRv4_Au5.s2.g8757.t1 or CRv4_Au5.s2.g9246.t1.
- L-Aspartate + ATP + L-Glutamine + H2O → AMP + L-Asparagine + L-Glutamate + H+ + Diphosphate in the cytosol. asparagine synthase (glutamine-hydrolysing), encoded by CRv4_Au5.s1.g1056.t1 or CRv4_Au5.s7.g13855.t1.
- L-Asparagine + H+ + H2O → L-Aspartate + Ammonium in the glyoxysome. asparaginase (EC 3.5.1.1, 3.5.1.38, 3.5.5.4), encoded by CRv4_Au5.s13.g4589.t1 or CRv4_Au5.s8.g15168.t1.
- H+ + Pyruvate + Thiamine diphosphate → 2-(alpha-Hydroxyethyl)thiamine diphosphate + CO2 in the chloroplast. pyruvate dehydrogenase (acetyl-transferring) (EC 1.2.4.1, 2.2.1.6, 4.1.1.1), encoded by (CRv4_Au5.s2.g8797.t1 and CRv4_Au5.s3.g11028.t1) or (CRv4_Au5.s23.g9893.t1 and CRv4_Au5.s29.g10106.t1).
- 2-(alpha-Hydroxyethyl)thiamine diphosphate + Lipoamide → S-Acetyldihydrolipoamide + Thiamine diphosphate in the chloroplast. Pyruvate dehydrogenase (lipoamide), chloroplast irreversible (EC 1.2.4.1), encoded by (CRv4_Au5.s2.g8797.t1 and CRv4_Au5.s3.g11028.t1) or (CRv4_Au5.s23.g9893.t1 and CRv4_Au5.s29.g10106.t1).
- S-Acetyldihydrolipoamide + CoA ⇌ Acetyl-CoA + Dihydrolipoamide in the chloroplast. pyruvate dehydrogenase (dihydrolipoamide acetyltransferase), chloroplast (EC 2.3.1.12, 2.3.1.168), encoded by CRv4_Au5.s3.g10333.t1.
- Dihydrolipoamide + NAD+ ⇌ H+ + Lipoamide + NADH in the chloroplast. dihydrolipoamide dehydrogenase (E3), chloroplast (EC 1.8.1, 1.8.1.4), encoded by CRv4_Au5.s1.g1301.t1.